Path2Models BMID000000141407: Cyanoamino acid metabolism
Organism: Nitrosomonas europaea (strain ATCC 19718 / NBRC 14298)
7 reactions and 9 genes.
The model assigns no subsystems; reactions are grouped by the KEGG pathway of their KEGG reaction, so a group may be only a fragment of its pathway. Arrows are two-way because the pipeline did not curate directions.

- (6R)-5,10-methylenetetrahydrofolate + H2O + glycine <=> L-serine + (6S)-5,6,7,8-tetrahydrofolate in the intracellular. 5,10-Methylenetetrahydrofolate:glycine hydroxymethyltransferase (EC 2.1.2.1), encoded by NE1433 or NE0607 or MetaCyc_GJNO_1463_MONOMER. KEGG R00945.
- H(+) + 2 H2O + alpha-aminopropionitrile <=> NH4(+) + alanine in the intracellular. alpha-Aminopropiononitrile aminohydrolase (EC 3.5.5.1), encoded by NE1327. KEGG R03542.
- 2 H2O + gamma-Amino-gamma-cyanobutanoate <=> NH4(+) + glutamate(1-) in the intracellular. gamma-Amino-gamma-cyanobutanoate aminohydrolase (EC 3.5.5.1), encoded by NE1327. KEGG R01887.
- H(+) + diphosphate(3-) + AMP + L-asparagine zwitterion <=> NH4(+) + ATP + L-aspartate(1-) in the intracellular. L-aspartate:ammonia ligase (AMP-forming) (EC 6.3.1.1, 6.3.5.4), encoded by NE1127 or NE1795 or MetaCyc_GJNO_1150_MONOMER or MetaCyc_GJNO_1828_MONOMER. KEGG R00483.
- NH4(+) + L-aspartate(1-) <=> L-asparagine zwitterion + H2O in the intracellular. L-Asparagine amidohydrolase (EC 3.5.1.1, 3.5.1.38, 3.5.5.4), encoded by NE1127 or NE1795. KEGG R00485.
- H2O + gamma-Glutamyl-beta-cyanoalanine <=> H(+) + 3-cyano-L-alaninate + L-glutamate in the intracellular. (5-Glutamyl)-peptide:amino-acid 5-glutamyltransferase (EC 2.3.2.2), encoded by NE1331. KEGG R03970.
- H2O + gamma-glutamyl-beta-aminopropiononitrile <=> β-aminopropionitrile + L-glutamate in the intracellular. gamma-Glutamyl-beta-aminopropiononitrile amidohydrolase (EC 2.3.2.2), encoded by NE1331. KEGG R03971.